Reactions with no subsystem in Streptococcus pneumoniae GA13224
Subsystem of AGORA2 Streptococcus pneumoniae GA13224, a genome-scale metabolic model of Streptococcus pneumoniae GA13224, version 2.01. It holds 4 reactions and 5 genes.

reaction | equation | compartment | EC | gene rule | PMID
ATP synthase (four protons for one ATP) | ADP [cytosol] + 4 H+ [extracellular space] + phosphate [cytosol] → ATP [cytosol] + H2O [cytosol] + 3 H+ [cytosol] | several | 3.6.3.14 | CN61_RS10070 and CN61_RS10075 and unknown genes and CN61_RS10065 and unknown genes and CN61_RS10060 and CN61_RS10055 | -
Trimethylamine N-oxide reductase (menaquinol 8) | H+ + Menaquinol 8 + Trimethylamine N-oxide → H2O + Menaquinone 8 + trimethylamine | cytosol | 1.6.6.9 | - | -
bio1 | 0.0079397 10-Formyltetrahydrofolate + 0.0079397 2-Demethylmenaquinone 8 + 0.0079397 5-Methyltetrahydrofolate + 0.0079397 acyl carrier protein + 0.0018061 Peptidoglycan polymer (n subunits) + 0.0079397 Adenosylcobalamin + 0.0018061 Anteisoheptadecanoyllipoteichoic acid (n=24), linked, unsubstituted + 0.0018061 Anteisoheptadecanoyllipoteichoic acid (n=24), linked, N-acetyl-D-glucosamine + 0.0018061 Anteisoheptadecanoyllipoteichoic acid (n=24), linked, D-alanine substituted + 0.0018061 Anteisoheptadecanoyllipoteichoic acid (n=24), linked, glucose substituted + 0.26756 L-alanine + 0.0079397 S-Adenosyl-L-methionine + 0.1934 L-arginine + 0.14833 L-asparagine + 0.14833 L-aspartate + 41.2914 ATP + 0.0079397 calcium(2+) + 0.0079397 Chloride + 0.0085871 cardiolipin (tetraoctadecanoyl, n-C18:0) + 0.0085871 cardiolipin (14-methyl-hexadecanoyl, anteiso-C17) + 0.0085871 cardiolipin (15-methyl-hexadecanoyl, iso-C17) + 0.0079397 CoA + 0.0079397 Co2+ + 0.026124 CTP + 0.0079397 Cu2+ + 0.056954 L-cysteine + 0.016179 dATP + 0.010697 dCTP + 0.010697 dGTP + DNA replication + 0.016179 dTTP + 0.0079397 FAD + 0.0079397 Fe2+ + 0.0079397 Fe3+ + 0.261 L-glutamine + 0.261 L-glutamate + 0.40933 Glycine + 0.0018061 glycerol teichoic acid (n=45), linked, unsubstituted + 0.0018061 glycerol teichoic acid (n=45), linked, D-ala substituted + 0.0018061 glycerol teichoic acid (n=45), linked, glucose substituted + 0.0079397 Reduced glutathione + 0.042403 GTP + 41.257 H+ + 0.081948 L-histidine + 0.0018061 Isoheptadecanoyllipoteichoic acid (n=24), linked, unsubstituted + 0.0018061 Isoheptadecanoyllipoteichoic acid (n=24), linked, N-acetyl-D-glucosamine + 0.0018061 Isoheptadecanoyllipoteichoic acid (n=24), linked, D-alanine substituted + 0.0018061 Isoheptadecanoyllipoteichoic acid (n=24), linked, glucose substituted + 0.27043 L-isoleucine + 0.0079397 potassium + 0.34746 L-leucine + 0.3237 L-lysine + 0.1135 L-methionine + 0.0079397 magnesium + 0.0079397 Mn2+ + 0.0079397 Menaquinone 8 + 0.0079397 NAD+ + 0.0079397 NADP+ + 0.0085871 phosphatidylethanolamine (dioctadecanoyl, n-C18:0) + 0.0085871 Phosphatidylethanolamine (14-methyl-hexadecanoyl, anteiso-C17) + 0.0085871 Phosphatidylethanolamine (15-methyl-hexadecanoyl, iso-C17) + 0.0085871 Phosphatidylglycerol (dioctadecanoyl, n-C18:0) + 0.0085871 Phosphatidylglycerol (14-methyl-hexadecanoyl, anteiso-C17) + 0.0085871 Phosphatidylglycerol (15-methyl-hexadecanoyl, iso-C17) + 0.17619 L-phenylalanine + 0.0079397 Protoheme + 0.16103 L-proline + Protein biosynthesis + 0.0079397 Putrescine + 0.0079397 Pyridoxal 5-phosphate + 0.0079397 Ubiquinone-8 + 0.0079397 Riboflavin + RNA transcription + 0.21675 L-serine + 0.0079397 Siroheme + 0.0079397 sulfate + 0.0079397 Spermidine + 0.0018061 Stearoyllipoteichoic acid (n=24), linked, unsubstituted + 0.0018061 Stearoyllipoteichoic acid (n=24), linked, N-acetyl-D-glucosamine + 0.0018061 Stearoyllipoteichoic acid (n=24), linked, D-alanine substituted + 0.0018061 Stearoyllipoteichoic acid (n=24), linked, glucose substituted + 0.0018061 minor teichoic acid (acetylgalactosamine glucose phosphate, n=30) + 0.0079397 5,6,7,8-Tetrahydrofolate + 0.0079397 Thiamine diphosphate + 0.18684 L-threonine + 0.054496 L-tryptophan + 0.11104 L-tyrosine + 0.0018061 Undecaprenyl diphosphate + 0.028225 UTP + 0.30772 L-valine + 0.0079397 Zinc → 0.0072242 Peptidoglycan polymer (n-1 subunits) + 41.257 ADP + 0.0079397 apoprotein + Produced biomass + 0.0079397 Cobinamide + 0.0079397 5,6-Dimethylbenzimidazole + 45.354 H2O + 41.2491 phosphate + 0.1849 Diphosphate | cytosol | - | - | -
Trimethylamine N-oxide reductase (demethylmenaquinol 8) | 2-Demethylmenaquinol 8 + H+ + Trimethylamine N-oxide → 2-Demethylmenaquinone 8 + H2O + trimethylamine | cytosol | 1.6.6.9 | - | -